HOT1A3_ProkkaAnnotation_gapfill_model_SEED_model (wosnat/HOT1A3-model): Taurine and hypotaurine metabolism
Organism: an organism or community that the file does not name
4 reactions and 4 genes.
The model file names no subsystems; reactions are grouped by the subsystem or pathway that their identifiers have in BiGG, VMH, KEGG or MetaCyc, so a group may be only a fragment of its pathway.

- Phosphate + Acetyl-CoA → CoA + Acetylphosphate in the cytosol_0. acetyl CoA phosphate acetyltransferase (EC 2.3.1.8), encoded by ACZ81_RS07135.
- ADP + Acetylphosphate → ATP + Acetate in the cytosol_0. ATP:acetate phosphotransferase (EC 2.7.2.1, 2.7.2.15), encoded by ACZ81_RS07130.
- H2O + NAD + Sulfoacetaldehyde ⇌ NADH + 2 H+ + Sulfoacetate in the cytosol_0. sulfoacetaldehyde:NAD+ oxidoreductase (EC 1.2.1.73), encoded by ACZ81_RS18260.
- H+ + Taurine + (5-L-Glutamyl)-peptide ⇌ 5-Glutamyl-taurine + Peptide in the cytosol_0. 5 L glutamyl peptide taurine 5 glutamyltransferase (EC 2.3.2.2), encoded by ACZ81_RS01825.

Genes: ACZ81_RS07130, ACZ81_RS07135, ACZ81_RS18260, ACZ81_RS01825